One subsystem of Model Exported from COBRA Toolbox (computer-aided-biotech/iMN22HE), a genome-scale metabolic model of an organism or community that the file does not name: 14 reactions and 20 genes.
The model file names no subsystems; reactions are grouped by the subsystem or pathway that their identifiers have in BiGG, VMH, KEGG or MetaCyc, so a group may be only a fragment of its pathway.

1. Acetaldehyde: ferredoxin oxidoreductase, EC 1.2.7.5
   Acetaldehyde + 2 ferredoxin (oxidized) 2[4Fe-4S] + H2O ⇌ Acetate + 2 ferredoxin (reduced) 2[4Fe-4S] + 3 H+  (cytosol)
   Genes: G_ANME2D_RS04370 or G_ANME2D_RS15940 or G_ANME2D_RS01985
   MetaNetX MNXR95209

2. acetate-CoA ligase (ADP-forming), EC 6.2.1.13
   ATP + Coenzyme A + Propionate (n-C3:0) ⇌ ADP + Phosphate + Propanoyl-CoA  (cytosol)
   Genes: G_ANME2D_RS14820
   Rhea 29843, 29844; KEGG R00920; MetaNetX MNXR190517

3. alcohol dehydrogenase (glycerol, NAD), EC 1.1.1.21, 1.1.1.72
   D-Glyceraldehyde + H+ + Nicotinamide adenine dinucleotide - reduced → Glycerol + Nicotinamide adenine dinucleotide  (cytosol)
   Genes: G_ANME2D_RS00510
   Rhea 30027, 30028; KEGG R01036; MetaNetX MNXR95709

4. Glycerol dehydrogenase, EC 1.1.1.6
   Glycerol + Nicotinamide adenine dinucleotide ⇌ Dihydroxyacetone + H+ + Nicotinamide adenine dinucleotide - reduced  (cytosol)
   Genes: G_ANME2D_RS13935 or G_ANME2D_RS15700
   Rhea 13769, 13770; KEGG R01034; MetaNetX MNXR100326

5. alkaline phosphatase, EC 3.1.3.1
   Dihydroxyacetone phosphate + H2O ⇌ Dihydroxyacetone + Phosphate  (cytosol)
   Genes: G_ANME2D_RS10710
   Rhea 51728, 51729; KEGG R01010; MetaNetX MNXR95764

6. Aldehyde dehydrogenase (NAD), EC 1.2.1.3
   Acetaldehyde + H2O + Nicotinamide adenine dinucleotide → Acetate + 2 H+ + Nicotinamide adenine dinucleotide - reduced  (cytosol)
   Genes: G_ANME2D_RS10925 or G_ANME2D_RS16175
   Rhea 25294, 25295; KEGG R00710; MetaNetX MNXR95749

7. Hydroxypyruvate reductase (NADH), EC 1.1.1.26, 1.1.1.29, 1.1.1.81
   H+ + Hydroxypyruvate + Nicotinamide adenine dinucleotide - reduced → (R)-Glycerate + Nicotinamide adenine dinucleotide  (cytosol)
   Rhea 17905, 17906; KEGG R01388; MetaNetX MNXR100325

8. Hydroxypyruvate reductase (NADPH), EC 1.1.1, 1.1.1.79, 1.1.1.81
   H+ + Hydroxypyruvate + Nicotinamide adenine dinucleotide phosphate - reduced → (R)-Glycerate + Nicotinamide adenine dinucleotide phosphate  (cytosol)
   Rhea 18657, 18658; KEGG R01392; MetaNetX MNXR100336

9. phenylacetate CoA ligase, EC 6.2.1.30
   ATP + Coenzyme A + Phenylacetic acid ⇌ AMP + Phenylacetyl-CoA + Diphosphate  (cytosol)
   Genes: G_ANME2D_RS06105 or G_ANME2D_RS08580
   Rhea 20956, 20957; KEGG R02539; MetaNetX MNXR189770

10. Phosphoglycolate phosphatase, EC 3.1.3.18
   2-Phosphoglycolate + H2O ⇌ Glycolate + Phosphate  (cytosol)
   Genes: G_ANME2D_RS12685
   Rhea 14369, 14370; KEGG R01334; MetaNetX MNXR102543

11. phosphoglucomutase, EC 5.4.2.2
   D-Glucose 1-phosphate ⇌ D-Glucose 6-phosphate  (cytosol)
   Genes: G_ANME2D_RS05025
   MetaNetX MNXR192018

12. phosphomannomutase, EC 5.4.2.8
   D-Mannose 1-phosphate ⇌ D-Mannose 6-phosphate  (cytosol)
   Genes: G_ANME2D_RS01130
   Rhea 11140, 11141; KEGG R01818; MetaNetX MNXR145703

13. mannose 6 phosphate isomerase, EC 5.3.1.8
   D-Mannose 6-phosphate ⇌ D-Fructose 6-phosphate  (cytosol)
   Genes: G_ANME2D_RS07150 or G_ANME2D_RS04325
   Rhea 12356, 12357; KEGG R00772, R01819; MetaNetX MNXR191977

14. UDPglucose 4 epimerase, EC 5.1.3.2
   UDPglucose ⇌ UDPgalactose  (cytosol)
   Genes: G_ANME2D_RS07515 or G_ANME2D_RS02060 or G_ANME2D_RS08180
   Rhea 22168, 22169; KEGG R00291; MetaNetX MNXR152254

Subsystem: Alternate Carbon Metabolism